Atrazine degradation in Limosilactobacillus fermentum
Subsystem of Lactobacillus fermentum strain 279 (Tjmoutinho/Lactobacillus), a genome-scale metabolic model of Limosilactobacillus fermentum. It holds 4 reactions and 3 genes.
The model file names no subsystems; reactions are grouped by the subsystem or pathway that their identifiers have in BiGG, VMH, KEGG or MetaCyc, so a group may be only a fragment of its pathway.

- H2O + H+ + Cyromazine <-> NH3 + N-Cyclopropylammeline in the cytosol. rxn04779 (EC 3.5.4.-), encoded by 1613_._165_._peg_._2099.
- H2O + H+ + N-Cyclopropylammeline <-> NH3 + N-Cyclopropylammelide in the cytosol. rxn04780 (EC 3.5.4.-), encoded by 1613_._165_._peg_._2099.
- H2O + H+ + N-Cyclopropylammelide <-> Cyanuric acid + Cyclopropylamine in the cytosol. rxn04781 (EC 3.5.4.-), encoded by 1613_._165_._peg_._2099.
- H2O + Biuret <-> NH3 + Allophanate in the cytosol. biuret amidohydrolase (EC 3.5.1.84), encoded by 1613_._165_._peg_._2089 or 1613_._165_._peg_._552.